Purine metabolism in an organism or community that the file does not name
Subsystem of NP_bin_50_pep (JianfengLiu1/Biohydrogen_GEMs_iMeta), a genome-scale metabolic model of an organism or community that the file does not name. It holds 3 reactions and 2 genes.
The model file names no subsystems; reactions are grouped by the subsystem or pathway that their identifiers have in BiGG, VMH, KEGG or MetaCyc, so a group may be only a fragment of its pathway.

reaction | equation | compartment | EC | gene rule | PMID
AP3S | ADP + ATP + 4 H+ → P1,P3-Bis(5-adenosyl) triphosphate + Diphosphate | cytosol | - | NP_bin_50_GM000762 | -
TPHAP | H2O + P1,P3-Bis(5-adenosyl) triphosphate → ADP + AMP + 5 H+ | cytosol | - | - | -
Deoxyguanosine kinase | ATP + Deoxyguanosine → ADP + DGMP + H+ | cytosol | 2.7.1.113, 2.7.1.145, 2.7.1.74 | NP_bin_50_GM001249 | -